Lactobacillus agilis strain UMNLA5 (Tjmoutinho/Lactobacillus): Thiamine metabolism
Organism: Ligilactobacillus agilis
4 reactions and 4 genes.
The model file names no subsystems; reactions are grouped by the subsystem or pathway that their identifiers have in BiGG, VMH, KEGG or MetaCyc, so a group may be only a fragment of its pathway.

reaction | equation | compartment | EC | gene rule | PMID
ATP:thiamine diphosphotransferase | ATP + Thiamin <-> AMP + TPP + H+ | cytosol | 2.7.6.2 | 1601_._10_._peg_._1280 | -
ATP:thiamin-phosphate phosphotransferase | ATP + H+ + Thiamine phosphate <-> ADP + TPP | cytosol | 2.7.4.16 | 1601_._10_._peg_._1819 | -
Thiamin hydrolase | H2O + Thiamin -> H+ + Toxopyrimidine + 4-Methyl-5--2-hydroxyethyl-thiazole | cytosol | 3.5.99.2 | 1601_._10_._peg_._1325 | -
1-Deoxy-D-xylulose-5-phosphate pyruvate-lyase (carboxylating) | Pyruvate + H+ + Glyceraldehyde3-phosphate -> CO2 + 1-deoxy-D-xylulose5-phosphate | cytosol | 2.2.1.7 | 1601_._10_._peg_._1866 | -